v4.1.2 (Halion1/dFBA-Y.lipo): Phenylalanine, tyrosine and tryptophan biosynthesis
Organism: Yarrowia lipolytica
35 reactions and 20 genes.

- D-erythrose 4-phosphate + H2O + phosphoenolpyruvate -> 7-phospho-2-dehydro-3-deoxy-D-arabino-heptonic acid + phosphate in the mitochondrion. 2-deoxy-D-arabino-heptulosonate 7-phosphate synthetase (EC 2.5.1.54), encoded by YALI0B20020g or YALI0C06952g. KEGG R01826.
- D-erythrose 4-phosphate + H2O + phosphoenolpyruvate -> 7-phospho-2-dehydro-3-deoxy-D-arabino-heptonic acid + phosphate in the cytoplasm. 3-deoxy-D-arabino-heptulosonate 7-phosphate synthetase (EC 2.5.1.54), encoded by YALI0B20020g or YALI0C06952g. PMID 2880280. KEGG R01826. Reaction included due to orthology and bidirectional BLAST with S. cerevisiae gene, added by getModelFromHomology
- 7-phospho-2-dehydro-3-deoxy-D-arabino-heptonic acid -> 3-dehydroquinate + phosphate in the cytoplasm. 3-dehydroquinate synthase (EC 1.1.1.25, 2.5.1.19, 2.7.1.71, 4.2.1.10, 4.2.3.4), encoded by YALI0F12639g. PMID 6355828. KEGG R03083. Reaction included due to orthology and bidirectional BLAST with S. cerevisiae gene, added by getModelFromHomology
- 3-dehydroquinate -> 3-dehydroshikimate + H2O in the cytoplasm. 3-dehydroquinate dehydratase (EC 1.1.1.25, 2.5.1.19, 2.7.1.71, 4.2.1.10, 4.2.3.4), encoded by YALI0F12639g. KEGG R03084. Reaction included due to orthology and bidirectional BLAST with S. cerevisiae gene, added by getModelFromHomology
- 3-dehydroshikimate + H+ + NADPH -> NADP(+) + shikimate in the cytoplasm. shikimate dehydrogenase (EC 1.1.1.25, 2.5.1.19, 2.7.1.71, 4.2.1.10, 4.2.3.4), encoded by YALI0F12639g. PMID 6355828. KEGG R02413. Reaction included due to orthology and bidirectional BLAST with S. cerevisiae gene, added by getModelFromHomology
- NADP(+) + prephenate -> 3-(4-hydroxyphenyl)pyruvate + carbon dioxide + NADPH in the cytoplasm. prephenate dehydrogenase (NADP) (EC 1.3.1.13), encoded by YALI0F17644g. PMID 2697638. KEGG R01730. Reaction included due to orthology and bidirectional BLAST with S. cerevisiae gene, added by getModelFromHomology
- 3-(4-hydroxyphenyl)pyruvate + L-glutamate <-> 2-oxoglutarate + L-tyrosine in the cytoplasm. tyrosine transaminase (EC 2.6.1.39, 2.6.1.57), encoded by YALI0E20977g. PMID 9491082, 9491083. KEGG R00734. Reaction included due to orthology and bidirectional BLAST with S. cerevisiae gene, added by getModelFromHomology
- 2-oxoadipic acid + L-glutamate <-> 2-oxoglutarate + L-2-aminoadipate in the cytoplasm. 2-aminoadipate transaminase (EC 2.6.1.39, 2.6.1.57, 2.6.1.7), encoded by YALI0E08360g or YALI0E20977g or YALI0E28787g. PMID 10714900, 19342587. KEGG R01939. Reaction included due to orthology and bidirectional BLAST with S. cerevisiae gene, added by getModelFromHomology
- 2-oxoglutarate + L-aspartate <-> L-glutamate + oxaloacetate in the cytoplasm. aspartate transaminase (EC 2.6.1.1), encoded by YALI0B02178g or YALI0F29337g. PMID 1859361. KEGG R00355. Reaction included due to bidirectional BLAST with S. cerevisiae gene, added by getModelFromHomology
- 3-(imidazol-4-yl)-2-oxopropyl dihydrogen phosphate + L-glutamate -> 2-oxoglutarate + L-histidinol phosphate in the cytoplasm. histidinol-phosphate transaminase (EC 2.6.1.9), encoded by YALI0E01254g. KEGG R03243. Reaction included due to orthology and bidirectional BLAST with S. cerevisiae gene, added by getModelFromHomology
- 2-oxoglutarate + erythro-4-hydroxy-L-glutamic acid -> L-glutamate + 4-hydroxy-2-oxoglutarate in the cytoplasm. L-erythro-4-hydroxyglutamate:2-oxoglutarate aminotransferase (EC 2.6.1.1), encoded by YALI0B02178g or YALI0F29337g. Reaction included due to bidirectional BLAST with S. cerevisiae gene, added by getModelFromHomology
- 2-oxoglutarate + L-phenylalanine <-> keto-phenylpyruvate + L-glutamate in the cytoplasm. phenylalanine transaminase (EC 2.6.1.39, 2.6.1.57), encoded by YALI0E20977g. PMID 9491082, 9491083. KEGG R00694. Reaction included due to orthology and bidirectional BLAST with S. cerevisiae gene, added by getModelFromHomology
- L-phenylalanine + pyruvate <-> keto-phenylpyruvate + L-alanine in the cytoplasm. phenylalanine transaminase (EC 2.6.1.57, 2.6.1.7), encoded by YALI0C05258g. PMID 9491082, 9491083. KEGG R00694. Reaction included due to orthology with S. cerevisiae gene, added by getModelFromHomology
- keto-phenylpyruvate + L-tryptophan -> indole-3-pyruvate + L-phenylalanine in the cytoplasm. tryptophan transaminase (EC 2.6.1.57, 2.6.1.7), encoded by YALI0C05258g. PMID 9491082, 9491083. KEGG R00684. Reaction included due to orthology with S. cerevisiae gene, added by getModelFromHomology
- 3-(4-hydroxyphenyl)pyruvate + L-alanine <-> L-tyrosine + pyruvate in the cytoplasm. tyrosine transaminase (EC 2.6.1.57, 2.6.1.7), encoded by YALI0C05258g. PMID 9491082, 9491083. KEGG R00734. Reaction included due to orthology with S. cerevisiae gene, added by getModelFromHomology
- 2-oxoglutarate + L-tryptophan -> indole-3-pyruvate + L-glutamate in the cytoplasm. tryptophan transaminase (EC 2.6.1.39, 2.6.1.57), encoded by YALI0E20977g. PMID 9491082, 9491083. KEGG R00684. Reaction included due to orthology and bidirectional BLAST with S. cerevisiae gene, added by getModelFromHomology
- 3-(4-hydroxyphenyl)pyruvate + oxygen -> carbon dioxide + homogentisate in the cytoplasm. 4-hydroxyphenylpyruvate dioxygenase (EC 1.13.11.27), encoded by YALI0B21846g. Manual curation from iYali4
- oxygen + homogentisate -> H+ + 4-maleyl-acetoacetate in the cytoplasm. homogentisate 1,2-dioxygenase (EC 1.13.11.5), no gene assigned. Manual curation from iYali4
- 4-maleyl-acetoacetate <-> 4-fumaryl-acetoacetate in the cytoplasm. maleylacetoacetate isomerase (EC 5.2.1.2), no gene assigned. Manual curation from iYali4
- H2O + 4-fumaryl-acetoacetate -> fumarate + H+ + acetoacetate in the cytoplasm. fumarylacetoacetase (EC 3.7.1.2), no gene assigned. Manual curation from iYali4
- ATP + shikimate -> 3-phosphoshikimic acid + ADP + H+ in the cytoplasm. shikimate kinase (EC 1.1.1.25, 2.5.1.19, 2.7.1.71, 4.2.1.10, 4.2.3.4), encoded by YALI0F12639g. PMID 6355828. KEGG R02412. Reaction included due to orthology and bidirectional BLAST with S. cerevisiae gene, added by getModelFromHomology
- 3-phosphoshikimic acid + phosphoenolpyruvate -> 5-O-(1-carboxyvinyl)-3-phosphoshikimic acid + phosphate in the cytoplasm. 3-phosphoshikimate 1-carboxyvinyltransferase (EC 1.1.1.25, 2.5.1.19, 2.7.1.71, 4.2.1.10, 4.2.3.4), encoded by YALI0F12639g. PMID 6355828. KEGG R03460. Reaction included due to orthology and bidirectional BLAST with S. cerevisiae gene, added by getModelFromHomology
- 5-O-(1-carboxyvinyl)-3-phosphoshikimic acid -> chorismate + phosphate in the cytoplasm. chorismate synthase (EC 4.2.3.5), encoded by YALI0D17930g. PMID 8971708. KEGG R01714. Reaction included due to orthology and bidirectional BLAST with S. cerevisiae gene, added by getModelFromHomology
- chorismate + L-glutamine -> anthranilate + H+ + L-glutamate + pyruvate in the cytoplasm. anthranilate synthase (EC 4.1.3.27), encoded by YALI0E14751g and YALI0D11110g. PMID 8001582. KEGG R00986. Reaction included due to orthology and bidirectional BLAST with S. cerevisiae gene, added by getModelFromHomology
- anthranilate + PRPP -> diphosphate + N-(5-phospho-beta-D-ribosyl)anthranilate in the cytoplasm. anthranilate phosphoribosyltransferase (EC 2.4.2.18), encoded by YALI0D27170g. KEGG R01073. Reaction included due to orthology and bidirectional BLAST with S. cerevisiae gene, added by getModelFromHomology
- N-(5-phospho-beta-D-ribosyl)anthranilate -> 1-(2-carboxyphenylamino)-1-deoxy-D-ribulose 5-phosphate in the cytoplasm. phosphoribosylanthranilate isomerase (EC 5.3.1.24), encoded by YALI0B07667g. PMID 348687. KEGG R03509. Reaction included due to bidirectional BLAST with S. cerevisiae gene, added by getModelFromHomology
- 1-(2-carboxyphenylamino)-1-deoxy-D-ribulose 5-phosphate + H+ -> 1-C-(indol-3-yl)glycerol 3-phosphate + carbon dioxide + H2O in the cytoplasm. indole-3-glycerol-phosphate synthase (EC 4.1.1.48, 4.1.3.27), encoded by YALI0D11110g. PMID 6323449. KEGG R03508. Reaction included due to orthology and bidirectional BLAST with S. cerevisiae gene, added by getModelFromHomology
- 1-C-(indol-3-yl)glycerol 3-phosphate + L-serine -> glyceraldehyde 3-phosphate + H2O + L-tryptophan in the cytoplasm. tryptophan synthase (indoleglycerol phosphate) (EC 4.2.1.20), encoded by YALI0F24893g. PMID 6342605. Reaction included due to orthology and bidirectional BLAST with S. cerevisiae gene, added by getModelFromHomology
- chorismate -> prephenate in the cytoplasm. chorismate mutase (EC 5.4.99.5), encoded by YALI0E17479g. PMID 3027508. KEGG R01715. Reaction included due to orthology and bidirectional BLAST with S. cerevisiae gene, added by getModelFromHomology
- H+ + prephenate -> carbon dioxide + H2O + keto-phenylpyruvate in the cytoplasm. prephenate dehydratase (EC 4.2.1.51), encoded by YALI0B17336g. PMID 7502583. KEGG R01373. Reaction included due to orthology with S. cerevisiae gene, added by getModelFromHomology
- L-glutamate + oxaloacetate -> 2-oxoglutarate + L-aspartate in the mitochondrion. aspartate transaminase (EC 2.6.1.1), encoded by YALI0B02178g or YALI0F29337g. PMID 1482685. KEGG R00355. Reaction included due to orthology with S. cerevisiae gene
- 2-oxoglutarate + erythro-4-hydroxy-L-glutamic acid -> L-glutamate + 4-hydroxy-2-oxoglutarate in the mitochondrion. L-erythro-4-hydroxyglutamate:2-oxoglutarate aminotransferase (EC 2.6.1.1), encoded by YALI0B02178g or YALI0F29337g. Reaction included due to orthology with S. cerevisiae gene
- 2-oxoglutarate + L-aspartate <-> L-glutamate + oxaloacetate in the peroxisome. aspartate transaminase (EC 2.6.1.1), encoded by YALI0B02178g or YALI0F29337g. PMID 9288922. KEGG R00355. Reaction included due to bidirectional BLAST with S. cerevisiae gene, added by getModelFromHomology
- 3-(4-hydroxyphenyl)pyruvate + L-glutamate -> 2-oxoglutarate + L-tyrosine in the peroxisome. tyrosine transaminase (EC 2.6.1.1), encoded by YALI0B02178g or YALI0F29337g. KEGG R00734. Reaction included due to bidirectional BLAST with S. cerevisiae gene, added by getModelFromHomology
- 2-oxoglutarate + erythro-4-hydroxy-L-glutamic acid -> 4-hydroxy-2-oxoglutarate + L-glutamate in the peroxisome. L-erythro-4-hydroxyglutamate:2-oxoglutarate aminotransferase (EC 2.6.1.1), encoded by YALI0B02178g or YALI0F29337g. Reaction included due to bidirectional BLAST with S. cerevisiae gene, added by getModelFromHomology

Genes: YALI0E08360g, YALI0E20977g, YALI0E28787g, YALI0B20020g, YALI0C06952g, YALI0F12639g, YALI0D27170g, YALI0E14751g, YALI0D11110g, YALI0B02178g, YALI0F29337g, YALI0E17479g, YALI0D17930g, YALI0E01254g, YALI0B07667g, YALI0B17336g, YALI0F17644g, YALI0F24893g, YALI0C05258g, YALI0B21846g